B_wexlerae (DriesClose/Validation-PaRMMoSaHN): L-rhamnose degradation II
Organism: an organism or community that the file does not name
4 reactions and 2 genes.

reaction | equation | compartment | EC | gene rule | PMID
Pyruvaldehyde:NAD+ oxidoreductase | H2O + NAD + 2-Oxopropanal => 2 H+ + Pyruvate + NADH | cytosol | 1.2.1.22 | KMAKEL_18435 | -
(S)-lactaldehyde:NAD+ oxidoreductase | H2O + NAD + L-Lactaldehyde => 2 H+ + NADH + L-Lactate | cytosol | 1.2.1.21 | KMAKEL_18435 | -
L-Rhamnofuranose:NAD+ 1-oxidoreductase | NAD + L-Rhamnofuranose <=> H+ + NADH + L-Rhamno-1,4-lactone | cytosol | 1.1.1.173 | KMAKEL_15475 | -
L-fucose:NAD+ 1-oxidoreductase | NAD + L-Fucose <=> H+ + NADH + L-Fucono-1,5-lactone | cytosol | 1.1.1.173 | KMAKEL_15475 | -